# Microbial metabolism in diverse environments - Mycetocola zhujimingii (part 1 of 2)
KEGG pathway myl01120
Organism: Mycetocola zhujimingii (Prokaryotes > Bacteria > Actinomycetota > Mycetocola)
The steps and any description are KEGG's general ones. This genome's genes are matched to them by orthology.
Class: Pathway map

## Pentose phosphate pathway (Pentose phosphate cycle) (module M00004, complete in this genome)
Step 1: beta-D-Glucose 6-phosphate <=> D-Glucono-1,5-lactone 6-phosphate. beta-D-Glucose 6-phosphate + NADP+ <=> D-Glucono-1,5-lactone 6-phosphate + NADPH + H+ (R02736, EC 1.1.1.363, 1.1.1.49). Catalysed by glucose-6-phosphate 1-dehydrogenase: C3E77_05825, C3E77_07015. Alternatively: beta-D-Glucose 6-phosphate + NAD+ <=> D-Glucono-1,5-lactone 6-phosphate + NADH + H+ (R10907, EC 1.1.1.363). Catalysed by glucose-6-phosphate 1-dehydrogenase: C3E77_05825, C3E77_07015.
Step 2: D-Glucono-1,5-lactone 6-phosphate <=> 6-Phospho-D-gluconate. D-Glucono-1,5-lactone 6-phosphate + H2O <=> 6-Phospho-D-gluconate (R02035, EC 3.1.1.31). Catalysed by 6-phosphogluconolactonase: pgl (C3E77_07025).
Step 3: 6-Phospho-D-gluconate <=> D-Ribulose 5-phosphate. 6-Phospho-D-gluconate + NADP+ <=> D-Ribulose 5-phosphate + CO2 + NADPH + H+ (R01528, EC 1.1.1.44). Catalysed by 6-phosphogluconate dehydrogenase: gnd (C3E77_00015), C3E77_10370. Alternatively: 6-Phospho-D-gluconate + NAD+ <=> D-Ribulose 5-phosphate + CO2 + NADH + H+ (R10221, EC 1.1.1.343). Catalysed by 6-phosphogluconate dehydrogenase: gnd, C3E77_10370.
Step 4: D-Ribulose 5-phosphate <=> D-Xylulose 5-phosphate (R01529, EC 5.1.3.1). Catalysed by ribulose-phosphate 3-epimerase: rpe (C3E77_07295).
Step 5: From the product of step 3: D-Ribulose 5-phosphate <=> D-Ribose 5-phosphate. D-Ribose 5-phosphate <=> D-Ribulose 5-phosphate (R01056, EC 5.3.1.6). Catalysed by ribose 5-phosphate isomerase B: C3E77_02130, C3E77_08650.
Step 6: D-Ribose 5-phosphate + D-Xylulose 5-phosphate <=> Sedoheptulose 7-phosphate + D-Glyceraldehyde 3-phosphate. Sedoheptulose 7-phosphate + D-Glyceraldehyde 3-phosphate <=> D-Ribose 5-phosphate + D-Xylulose 5-phosphate (R01641, EC 2.2.1.1). Catalysed by transketolase: C3E77_02965, C3E77_02970, C3E77_07000.
Step 7: Sedoheptulose 7-phosphate + D-Glyceraldehyde 3-phosphate <=> D-Erythrose 4-phosphate + D-Fructose 6-phosphate (R08575, EC 2.2.1.2). Catalysed by transaldolase: tal (C3E77_07005).
Step 8: D-Erythrose 4-phosphate + D-Xylulose 5-phosphate <=> D-Fructose 6-phosphate + D-Glyceraldehyde 3-phosphate. D-Fructose 6-phosphate + D-Glyceraldehyde 3-phosphate <=> D-Erythrose 4-phosphate + D-Xylulose 5-phosphate (R01067, EC 2.2.1.1). Catalysed by transketolase: C3E77_02965, C3E77_02970, C3E77_07000.
Step 9: D-Fructose 6-phosphate <=> alpha-D-Glucose 6-phosphate. alpha-D-Glucose 6-phosphate <=> D-Fructose 6-phosphate (R13199, EC 5.3.1.9). Catalysed by glucose-6-phosphate isomerase: C3E77_07010.
Step 10: alpha-D-Glucose 6-phosphate <=> beta-D-Glucose 6-phosphate (R02739, EC 5.3.1.9). Catalysed by glucose-6-phosphate isomerase: C3E77_07010.

## Methylcitrate cycle (module M00982, complete in this genome)
Step 1: Oxaloacetate + Propanoyl-CoA <=> 2-Methylcitrate. 2-Methylcitrate + CoA <=> Propanoyl-CoA + Oxaloacetate + H2O (R00931, EC 2.3.3.5). Catalysed by 2-methylcitrate synthase: C3E77_00660.
Step 2: 2-Methylcitrate <=> 2-Methyl-trans-aconitate. Reaction R11263. No gene is listed for this step.
Step 3: 2-Methyl-trans-aconitate <=> (Z)-But-2-ene-1,2,3-tricarboxylate. Reaction R11264. No gene is listed for this step.
- Alternative to steps 2-3: 2-Methylcitrate <=> (Z)-But-2-ene-1,2,3-tricarboxylate. 2-Methylcitrate <=> (Z)-But-2-ene-1,2,3-tricarboxylate + H2O (R04424, EC 4.2.1.79). Catalysed by 2-methylcitrate dehydratase: C3E77_00650.
Step 4: (Z)-But-2-ene-1,2,3-tricarboxylate <=> (2S,3R)-3-Hydroxybutane-1,2,3-tricarboxylate. (2S,3R)-3-Hydroxybutane-1,2,3-tricarboxylate <=> (Z)-But-2-ene-1,2,3-tricarboxylate + H2O (R04425, EC 4.2.1.99). Catalysed by aconitate hydratase A / 2-methylisocitrate dehydratase: acnA (C3E77_07630).
Step 5: (2S,3R)-3-Hydroxybutane-1,2,3-tricarboxylate <=> Succinate. (2S,3R)-3-Hydroxybutane-1,2,3-tricarboxylate <=> Pyruvate + Succinate (R00409, EC 4.1.3.30). Catalysed by isocitrate/methylisocitrate lyase: C3E77_02105; methylisocitrate lyase: prpB (C3E77_00655).
Step 6: Succinate <=> Fumarate. Quinone + Succinate <=> Hydroquinone + Fumarate (R02164, EC 1.3.5.1). Catalysed by succinate dehydrogenase flavoprotein subunit: C3E77_03395; succinate dehydrogenase iron-sulfur subunit: C3E77_03390; succinate dehydrogenase cytochrome b subunit: sdhC (C3E77_03405); succinate dehydrogenase membrane anchor subunit: C3E77_03400.
Step 7: Fumarate <=> (S)-Malate. (S)-Malate <=> Fumarate + H2O (R01082, EC 4.2.1.2). Catalysed by fumarate hydratase, class II: aspA (C3E77_10135).
Step 8: (S)-Malate <=> Oxaloacetate. (S)-Malate + Quinone <=> Oxaloacetate + Hydroquinone (R00361, EC 1.1.5.4). Catalysed by malate dehydrogenase (quinone): C3E77_02650.

## Formaldehyde assimilation, ribulose monophosphate pathway (module M00345, complete in this genome)
Step 1: D-Ribulose 5-phosphate + Formaldehyde <=> D-arabino-Hex-3-ulose 6-phosphate (R05338, EC 4.1.2.43). Catalysed by 3-hexulose-6-phosphate synthase: C3E77_13395.
Step 2: D-arabino-Hex-3-ulose 6-phosphate <=> D-Fructose 6-phosphate (R05339, EC 5.3.1.27). Catalysed by 6-phospho-3-hexuloisomerase: C3E77_13390.
Step 3: D-Fructose 6-phosphate <=> D-Fructose 1,6-bisphosphate. ATP + D-Fructose 6-phosphate <=> ADP + D-Fructose 1,6-bisphosphate (R00756, EC 2.7.1.11). Catalysed by ATP-dependent phosphofructokinase / diphosphate-dependent phosphofructokinase: C3E77_04600.
Step 4: D-Fructose 1,6-bisphosphate <=> D-Glyceraldehyde 3-phosphate. D-Fructose 1,6-bisphosphate <=> Glycerone phosphate + D-Glyceraldehyde 3-phosphate (R01068, EC 4.1.2.13). Catalysed by fructose-bisphosphate aldolase, class II: C3E77_10100, C3E77_11050.

## Phosphate acetyltransferase-acetate kinase pathway, acetyl-CoA => acetate (module M00579, complete in this genome)
Step 1: Acetyl-CoA <=> Acetyl phosphate. Acetyl-CoA + Orthophosphate <=> CoA + Acetyl phosphate (R00230, EC 2.3.1.8). Catalysed by phosphate acetyltransferase: C3E77_02595.
Step 2: Acetyl phosphate <=> Acetate. ATP + Acetate <=> ADP + Acetyl phosphate (R00315, EC 2.7.2.1). Catalysed by acetate kinase: C3E77_02600.

## Reductive pentose phosphate cycle (Calvin cycle) (module M00165, partly present)
Step 1: CO2 + D-Ribulose 1,5-bisphosphate <=> 3-Phospho-D-glycerate. Reaction R00024. No gene is listed for this step.
Step 2: 3-Phospho-D-glycerate <=> 3-Phospho-D-glyceroyl phosphate. ATP + 3-Phospho-D-glycerate <=> ADP + 3-Phospho-D-glyceroyl phosphate (R01512, EC 2.7.2.3). Catalysed by phosphoglycerate kinase: pgk (C3E77_07045).
Step 3: 3-Phospho-D-glyceroyl phosphate <=> D-Glyceraldehyde 3-phosphate. D-Glyceraldehyde 3-phosphate + Orthophosphate + NAD+ <=> 3-Phospho-D-glyceroyl phosphate + NADH + H+ (R01061, EC 1.2.1.12). Catalysed by glyceraldehyde 3-phosphate dehydrogenase (phosphorylating): gap (C3E77_07050).
Step 4: D-Glyceraldehyde 3-phosphate <=> Glycerone phosphate (R01015, EC 5.3.1.1). Catalysed by triosephosphate isomerase (TIM): C3E77_02135, C3E77_07040.
Step 5: D-Glyceraldehyde 3-phosphate + Glycerone phosphate <=> D-Fructose 1,6-bisphosphate. Reaction R01068 (C3E77_10100, C3E77_11050), as in step 4 of module M00345.
Step 6: D-Fructose 1,6-bisphosphate <=> D-Fructose 6-phosphate. D-Fructose 1,6-bisphosphate + H2O <=> D-Fructose 6-phosphate + Orthophosphate (R00762, EC 3.1.3.11). Catalysed by fructose-1,6-bisphosphatase II: glpX (C3E77_10095).
Step 7: D-Fructose 6-phosphate + D-Glyceraldehyde 3-phosphate <=> D-Erythrose 4-phosphate + D-Xylulose 5-phosphate. Reaction R01067 (C3E77_02965, C3E77_02970, C3E77_07000), as in step 8 of module M00004.
Step 8: D-Erythrose 4-phosphate + Glycerone phosphate <=> Sedoheptulose 1,7-bisphosphate. Sedoheptulose 1,7-bisphosphate <=> Glycerone phosphate + D-Erythrose 4-phosphate (R01829, EC 4.1.2.13). Catalysed by fructose-bisphosphate aldolase, class II: C3E77_10100, C3E77_11050.
Step 9: From the product of step 7: D-Erythrose 4-phosphate + D-Fructose 6-phosphate <=> Sedoheptulose 7-phosphate + D-Glyceraldehyde 3-phosphate. Reaction R08575 (tal), as in step 7 of module M00004.
Step 10: From the product of step 8: Sedoheptulose 1,7-bisphosphate <=> Sedoheptulose 7-phosphate. Reaction R01845. No gene is listed for this step.
Step 11: Sedoheptulose 7-phosphate + D-Glyceraldehyde 3-phosphate <=> D-Ribose 5-phosphate + D-Xylulose 5-phosphate. Reaction R01641 (C3E77_02965, C3E77_02970, C3E77_07000), as in step 6 of module M00004.
Step 12: D-Ribose 5-phosphate <=> D-Ribulose 5-phosphate. Reaction R01056 (C3E77_02130, C3E77_08650), as in step 5 of module M00004.
Step 13: From the product of step 11: D-Xylulose 5-phosphate <=> D-Ribulose 5-phosphate. Reaction R01529 (rpe), as in step 4 of module M00004.
Step 14: D-Ribulose 5-phosphate <=> D-Ribulose 1,5-bisphosphate. Reaction R01523. No gene is listed for this step.

## Further reactions
- Acetyl-CoA <=> Malonyl-CoA. ATP + Acetyl-CoA + HCO3- <=> ADP + Orthophosphate + Malonyl-CoA (R00742, EC 6.4.1.2). Catalysed by acetyl-CoA/propionyl-CoA/long-chain acyl-CoA carboxylase, biotin carboxylase, biotin carboxyl carrier protein: C3E77_03490.
- Propenoyl-CoA <=> Propanoyl-CoA. Propanoyl-CoA + NADP+ <=> Propenoyl-CoA + NADPH + H+ (R00919, EC 1.3.1.-). Catalysed by acrylyl-CoA reductase (NADPH): C3E77_00585.
- Propanoyl-CoA <=> (S)-Methylmalonyl-CoA. ATP + Propanoyl-CoA + HCO3- <=> ADP + Orthophosphate + (S)-Methylmalonyl-CoA (R01859, EC 6.4.1.3). Catalysed by acetyl-CoA/propionyl-CoA/long-chain acyl-CoA carboxylase, biotin carboxylase, biotin carboxyl carrier protein: C3E77_03490; propionyl-CoA/long-chain acyl-CoA carboxylase carboxyl transferase subunit: C3E77_03525.
- Acetoacetyl-CoA <=> Acetyl-CoA. 2 Acetyl-CoA <=> CoA + Acetoacetyl-CoA (R00238, EC 2.3.1.16, 2.3.1.9). Catalysed by acetyl-CoA C-acetyltransferase: C3E77_01240, C3E77_04445, C3E77_05990, C3E77_12090; acetyl-CoA acyltransferase: C3E77_00620, C3E77_07615.
- Catechol <=> 2-Hydroxymuconate semialdehyde. Catechol + Oxygen <=> 2-Hydroxymuconate semialdehyde (R00816, EC 1.13.11.2). Catalysed by catechol 2,3-dioxygenase: C3E77_12515.
- 4-Methylcatechol <=> 2-Hydroxy-5-methyl-cis,cis-muconic semialdehyde. 4-Methylcatechol + Oxygen <=> 2-Hydroxy-5-methyl-cis,cis-muconic semialdehyde (R05295, EC 1.13.11.2). Catalysed by catechol 2,3-dioxygenase: C3E77_12515.
- Pyruvate <=> Oxaloacetate. ATP + Pyruvate + HCO3- <=> ADP + Orthophosphate + Oxaloacetate (R00344, EC 6.4.1.1). Catalysed by pyruvate carboxylase: C3E77_06370.
- Succinate <=> Succinyl-CoA. ATP + Succinate + CoA <=> ADP + Orthophosphate + Succinyl-CoA (R00405, EC 6.2.1.5). Catalysed by succinyl-CoA synthetase alpha subunit: C3E77_11195; succinyl-CoA synthetase beta subunit: C3E77_11200.
- 2-Oxoglutarate <=> Isocitrate. Isocitrate + NADP+ <=> 2-Oxoglutarate + CO2 + NADPH + H+ (R00267, EC 1.1.1.42). Catalysed by isocitrate dehydrogenase: C3E77_11145.
- Isocitrate <=> cis-Aconitate. Isocitrate <=> cis-Aconitate + H2O (R01900, EC 4.2.1.3). Catalysed by aconitate hydratase A / 2-methylisocitrate dehydratase: acnA.
- cis-Aconitate <=> Citrate. Citrate <=> cis-Aconitate + H2O (R01325, EC 4.2.1.3). Catalysed by aconitate hydratase A / 2-methylisocitrate dehydratase: acnA.
- Oxaloacetate + Acetyl-CoA <=> Citrate. Citrate + CoA <=> Acetyl-CoA + H2O + Oxaloacetate (R00351, EC 2.3.3.1, 2.3.3.5). Catalysed by citrate synthase: C3E77_09805; 2-methylcitrate synthase: C3E77_00660.
- Isocitrate <=> Oxalosuccinate. Isocitrate + NADP+ <=> Oxalosuccinate + NADPH + H+ (R01899, EC 1.1.1.42). Catalysed by isocitrate dehydrogenase: C3E77_11145.
- Oxalosuccinate <=> 2-Oxoglutarate. Oxalosuccinate <=> 2-Oxoglutarate + CO2 (R00268, EC 1.1.1.42). Catalysed by isocitrate dehydrogenase: C3E77_11145.
- 2-Oxoglutarate <=> L-Glutamate. L-Glutamate + NADP+ + H2O <=> 2-Oxoglutarate + Ammonia + NADPH + H+ (R00248, EC 1.4.1.13, 1.4.1.4). Catalysed by glutamate dehydrogenase (NADP+): C3E77_01000; glutamate synthase (NADPH) large chain: C3E77_07235; glutamate synthase (NADPH) small chain: gltD (C3E77_07230).
- 5-Aminopentanoate <=> 5-Oxopentanoate. 5-Aminopentanoate + 2-Oxoglutarate <=> 5-Oxopentanoate + L-Glutamate (R02274, EC 2.6.1.48). Catalysed by 4-aminobutyrate aminotransferase / (S)-3-amino-2-methylpropionate transaminase / 5-aminovalerate transaminase: gabT (C3E77_01800).
- 5-Oxopentanoate <=> Glutarate. 5-Oxopentanoate + NAD+ + H2O <=> Glutarate + NADH + H+ (R02401, EC 1.2.1.20). Catalysed by succinate-semialdehyde dehydrogenase / glutarate-semialdehyde dehydrogenase: C3E77_01805.
- Glutaryl-CoA <=> Crotonoyl-CoA. Glutaryl-CoA + Electron-transferring flavoprotein <=> Crotonoyl-CoA + Reduced electron-transferring flavoprotein + CO2 (R02488, EC 1.3.8.6). Catalysed by glutaryl-CoA dehydrogenase: C3E77_03695, C3E77_05995.
- Glycine <=> L-Serine. 5,10-Methylenetetrahydrofolate + Glycine + H2O <=> Tetrahydrofolate + L-Serine (R00945, EC 2.1.2.1). Catalysed by glycine hydroxymethyltransferase: C3E77_11025.
- D-Glycerate <=> 2-Phospho-D-glycerate. D-Glycerate + ATP <=> 2-Phospho-D-glycerate + ADP (R08572, EC 2.7.1.165). Catalysed by glycerate 2-kinase: C3E77_02370.
- 2-Phospho-D-glycerate <=> Phosphoenolpyruvate. 2-Phospho-D-glycerate <=> Phosphoenolpyruvate + H2O (R00658, EC 4.2.1.11). Catalysed by enolase 1/2/3: C3E77_10315.
- trans-Cinnamate <=> cis-3-(3-Carboxyethenyl)-3,5-cyclohexadiene-1,2-diol. trans-Cinnamate + Oxygen + NADH + H+ <=> cis-3-(3-Carboxyethenyl)-3,5-cyclohexadiene-1,2-diol + NAD+ (R06783, EC 1.14.12.19). Catalysed by 3-phenylpropionate/trans-cinnamate dioxygenase ferredoxin component: C3E77_06975.
- 2-(1,2-Epoxy-1,2-dihydrophenyl)acetyl-CoA <=> 2-Oxepin-2(3H)-ylideneacetyl-CoA (R09837, EC 5.3.3.18). Catalysed by 2-(1,2-epoxy-1,2-dihydrophenyl)acetyl-CoA isomerase: C3E77_00630.
- 3-Oxo-5,6-dehydrosuberyl-CoA <=> 5-Carboxy-2-pentenoyl-CoA. 3-Oxo-5,6-dehydrosuberyl-CoA + CoA <=> 5-Carboxy-2-pentenoyl-CoA + Acetyl-CoA (R09839, EC 2.3.1.223). Catalysed by 2-(1,2-epoxy-1,2-dihydrophenyl)acetyl-CoA isomerase: C3E77_00630.
- (3S)-3-Hydroxyadipyl-CoA <=> 3-Oxoadipyl-CoA. (3S)-3-Hydroxyadipyl-CoA + NAD+ <=> 3-Oxoadipyl-CoA + NADH + H+ (R06941, EC 1.1.1.157). Catalysed by 3-hydroxybutyryl-CoA dehydrogenase: C3E77_02155.
- 3-Oxoadipyl-CoA <=> Succinyl-CoA. Succinyl-CoA + Acetyl-CoA <=> CoA + 3-Oxoadipyl-CoA (R00829, EC 2.3.1.16). Catalysed by acetyl-CoA acyltransferase: C3E77_00620, C3E77_07615.
- 5,10-Methylenetetrahydromethanopterin <=> 5-Methyl-5,6,7,8-tetrahydromethanopterin. 5,10-Methylenetetrahydromethanopterin + Reduced coenzyme F420 <=> 5-Methyl-5,6,7,8-tetrahydromethanopterin + Coenzyme F420 (R04464, EC 1.5.98.2). Catalysed by 5,10-methylenetetrahydromethanopterin reductase: C3E77_14575.
- Acetate <=> Acetyl-CoA. ATP + Acetate + CoA <=> AMP + Diphosphate + Acetyl-CoA (R00235, EC 6.2.1.1). Catalysed by acetyl-CoA synthetase: acs (C3E77_03135), acs (C3E77_13070).
- 10-Formyltetrahydrofolate <=> 5,10-Methenyltetrahydrofolate. 5,10-Methenyltetrahydrofolate + H2O <=> 10-Formyltetrahydrofolate + H+ (R01655, EC 3.5.4.9). Catalysed by methylenetetrahydrofolate dehydrogenase (NADP+) / methenyltetrahydrofolate cyclohydrolase: C3E77_11020.
- 5,10-Methenyltetrahydrofolate <=> 5,10-Methylenetetrahydrofolate. 5,10-Methylenetetrahydrofolate + NADP+ <=> 5,10-Methenyltetrahydrofolate + NADPH (R01220, EC 1.5.1.5). Catalysed by methylenetetrahydrofolate dehydrogenase (NADP+) / methenyltetrahydrofolate cyclohydrolase: C3E77_11020.
- Coenzyme F420-0 <=> Coenzyme F420-1. Coenzyme F420-0 + GTP + L-Glutamate <=> Coenzyme F420-1 + GDP + Orthophosphate (R09399, EC 6.3.2.31). Catalysed by coenzyme F420-0:L-glutamate ligase / coenzyme F420-1:gamma-L-glutamate ligase: C3E77_12895.
- Coenzyme F420-1 <=> Coenzyme F420. Coenzyme F420-1 + GTP + L-Glutamate <=> Coenzyme F420 + GDP + Orthophosphate (R09400, EC 6.3.2.34). Catalysed by coenzyme F420-0:L-glutamate ligase / coenzyme F420-1:gamma-L-glutamate ligase: C3E77_12895.
- L-Aspartate <=> 4-Phospho-L-aspartate. ATP + L-Aspartate <=> ADP + 4-Phospho-L-aspartate (R00480, EC 2.7.2.4). Catalysed by aspartate kinase: C3E77_02615.
- 4-Phospho-L-aspartate <=> L-Aspartate 4-semialdehyde. L-Aspartate 4-semialdehyde + Orthophosphate + NADP+ <=> 4-Phospho-L-aspartate + NADPH + H+ (R02291, EC 1.2.1.11). Catalysed by aspartate-semialdehyde dehydrogenase: C3E77_02620.
- Ascorbate <=> L-Ascorbate 6-phosphate. Protein N(pi)-phospho-L-histidine + Ascorbate <=> Protein histidine + L-Ascorbate 6-phosphate (R07671, EC 2.7.1.194). Catalysed by ascorbate PTS system EIIA or EIIAB component: C3E77_03465; ascorbate PTS system EIIB component: C3E77_03470.
- L-Ribulose 5-phosphate <=> D-Xylulose 5-phosphate (R05850, EC 5.1.3.4). Catalysed by L-ribulose-5-phosphate 4-epimerase: C3E77_02335.
- 3-Oxopropanoate <=> Acetyl-CoA. 3-Oxopropanoate + CoA + NAD+ <=> Acetyl-CoA + CO2 + NADH + H+ (R00705, EC 1.2.1.18, 1.2.1.27). Catalysed by malonate-semialdehyde dehydrogenase (acetylating) / methylmalonate-semialdehyde dehydrogenase: mmsA (C3E77_12800).
- 3-Oxopropanoate <=> Acetyl-CoA. 3-Oxopropanoate + CoA + NADP+ <=> Acetyl-CoA + CO2 + NADPH + H+ (R00706, EC 1.2.1.18). Catalysed by malonate-semialdehyde dehydrogenase (acetylating) / methylmalonate-semialdehyde dehydrogenase: mmsA.
- 2-Oxo-2,3-dihydrofuran-5-acetate <=> 3-Oxoadipate. 2-Oxo-2,3-dihydrofuran-5-acetate + H2O <=> 3-Oxoadipate (R02991, EC 3.1.1.24). Catalysed by 3-oxoadipate enol-lactonase: C3E77_12970; 3-oxoadipate enol-lactonase / 4-carboxymuconolactone decarboxylase: C3E77_01170.
- Nitrite <=> Ammonia. Ammonia + 3 NAD+ + 2 H2O <=> Nitrite + 3 NADH + 3 H+ (R00787, EC 1.7.1.15). Catalysed by nitrite reductase (NADH) large subunit: C3E77_08990; nitrite reductase (NADH) small subunit: nirD (C3E77_08985).
- Acetaldehyde <=> Acetate. Acetaldehyde + NAD+ + H2O <=> Acetate + NADH + H+ (R00710, EC 1.2.1.3). Catalysed by aldehyde dehydrogenase (NAD+): C3E77_04550, C3E77_10335.
- Glycolate <=> Glyoxylate. Glycolate + Oxygen <=> Glyoxylate + Hydrogen peroxide (R00475, EC 1.1.3.15). Catalysed by glycolate dehydrogenase FAD-linked subunit: C3E77_11125.
- Glycolate <=> Glyoxylate. Glycolate + Acceptor <=> Glyoxylate + Reduced acceptor (R00476, EC 1.1.99.14). Catalysed by glycolate dehydrogenase FAD-linked subunit: C3E77_11125.
- (S)-Malate <=> Glyoxylate. (S)-Malate + CoA <=> Acetyl-CoA + H2O + Glyoxylate (R00472, EC 2.3.3.9). Catalysed by malate synthase: C3E77_02100.
- Pyruvate <=> Phosphoenolpyruvate. ATP + Pyruvate <=> ADP + Phosphoenolpyruvate (R00200, EC 2.7.1.40). Catalysed by pyruvate kinase: pyk (C3E77_07225).
- Pyruvate <=> Acetyl-CoA. Pyruvate + CoA + NAD+ <=> Acetyl-CoA + CO2 + NADH + H+ (R00209, EC 1.2.1.104). Catalysed by pyruvate dehydrogenase E1 component: aceE (C3E77_07850); dihydrolipoyl dehydrogenase: lpdA (C3E77_07715); pyruvate dehydrogenase E2 component (dihydrolipoyllysine-residue acetyltransferase): sucB (C3E77_07720).
- Succinate semialdehyde <=> Succinate. Succinate semialdehyde + NAD+ + H2O <=> Succinate + NADH + H+ (R00713, EC 1.2.1.16). Catalysed by succinate-semialdehyde dehydrogenase / glutarate-semialdehyde dehydrogenase: C3E77_01805.
- Succinate semialdehyde <=> Succinate. Succinate semialdehyde + NADP+ + H2O <=> Succinate + NADPH + H+ (R00714, EC 1.2.1.16, 1.2.1.79). Catalysed by succinate-semialdehyde dehydrogenase / glutarate-semialdehyde dehydrogenase: C3E77_01805.
- (S)-3-Hydroxybutanoyl-CoA <=> Acetoacetyl-CoA. (S)-3-Hydroxybutanoyl-CoA + NADP+ <=> Acetoacetyl-CoA + NADPH + H+ (R01976, EC 1.1.1.157). Catalysed by 3-hydroxybutyryl-CoA dehydrogenase: C3E77_02155.
- Oxaloacetate <=> Phosphoenolpyruvate. GTP + Oxaloacetate <=> GDP + Phosphoenolpyruvate + CO2 (R00431, EC 4.1.1.32). Catalysed by phosphoenolpyruvate carboxykinase (GTP): C3E77_03255.
- Oxaloacetate <=> Phosphoenolpyruvate. ITP + Oxaloacetate <=> IDP + Phosphoenolpyruvate + CO2 (R00726, EC 4.1.1.32). Catalysed by phosphoenolpyruvate carboxykinase (GTP): C3E77_03255.
- L-Glutamate <=> L-Glutamine. 2 L-Glutamate + NADP+ <=> L-Glutamine + 2-Oxoglutarate + NADPH + H+ (R00114, EC 1.4.1.13). Catalysed by glutamate synthase (NADPH) large chain: C3E77_07235; glutamate synthase (NADPH) small chain: gltD.
- 2-Oxoglutarate <=> Succinyl-CoA. 2-Oxoglutarate + CoA + NAD+ <=> Succinyl-CoA + CO2 + NADH + H+ (R08549, EC 1.2.1.105). Catalysed by dihydrolipoyl dehydrogenase: lpdA; multifunctional 2-oxoglutarate metabolism enzyme: kgd (C3E77_03895).
- L-Glutamate <=> 4-Aminobutanoate. L-Glutamate <=> 4-Aminobutanoate + CO2 (R00261, EC 4.1.1.15). Catalysed by glutamate decarboxylase: C3E77_05260.
- 4-Aminobutanoate <=> Succinate semialdehyde. 4-Aminobutanoate + 2-Oxoglutarate <=> Succinate semialdehyde + L-Glutamate (R01648, EC 2.6.1.19). Catalysed by 4-aminobutyrate aminotransferase / (S)-3-amino-2-methylpropionate transaminase / 5-aminovalerate transaminase: gabT.
- L-Glutamate <=> L-Glutamyl-tRNA(Glu). tRNA(Glu) + L-Glutamate + ATP <=> L-Glutamyl-tRNA(Glu) + Diphosphate + AMP (R05578, EC 6.1.1.17). Catalysed by glutamyl-tRNA synthetase: C3E77_09325.
